A KEGG organism pathway
Organism: Lactobacillus helveticus DPC 4571 (Prokaryotes > Bacteria > Bacilli > Lactobacillus)
The steps and any description are KEGG's general ones. This genome's genes are matched to them by orthology.

Reactions
- L-Aspartate => 4-Phospho-L-aspartate. ATP + L-Aspartate <=> ADP + 4-Phospho-L-aspartate (R00480, EC 2.7.2.4). Catalysed by aspartate kinase: lhv_0904.
- Pyruvate + L-Aspartate 4-semialdehyde => (2S,4S)-4-Hydroxy-2,3,4,5-tetrahydrodipicolinate. L-Aspartate 4-semialdehyde + Pyruvate <=> (2S,4S)-4-Hydroxy-2,3,4,5-tetrahydrodipicolinate + H2O (R10147, EC 4.3.3.7). Catalysed by 4-hydroxy-tetrahydrodipicolinate synthase: lhv_0908.
- (2S,4S)-4-Hydroxy-2,3,4,5-tetrahydrodipicolinate => 2,3,4,5-Tetrahydrodipicolinate. 2,3,4,5-Tetrahydrodipicolinate + NAD+ + H2O <=> (2S,4S)-4-Hydroxy-2,3,4,5-tetrahydrodipicolinate + NADH + H+ (R04198, EC 1.17.1.8). Catalysed by 4-hydroxy-tetrahydrodipicolinate reductase: lhv_0909.
- (2S,4S)-4-Hydroxy-2,3,4,5-tetrahydrodipicolinate => 2,3,4,5-Tetrahydrodipicolinate. 2,3,4,5-Tetrahydrodipicolinate + NADP+ + H2O <=> (2S,4S)-4-Hydroxy-2,3,4,5-tetrahydrodipicolinate + NADPH + H+ (R04199, EC 1.17.1.8). Catalysed by 4-hydroxy-tetrahydrodipicolinate reductase: lhv_0909.

Other genes on the map
- lhv_0911: Aspartate-semialdehyde dehydrogenase [K00133; EC 1.2.1.11]

Name of this pathway: Monobactam biosynthesis - Lactobacillus helveticus DPC 4571
KEGG pathway lhe00261
Class: Metabolism > Biosynthesis of other secondary metabolites
